Metabolism of other amino acids in Homo sapiens
Subsystem of blankName (saracardoso/Metabolic_Models), a genome-scale metabolic model of Homo sapiens. It holds 12 reactions and 9 genes.

reaction | equation | compartment | EC | gene rule | PMID
MAR07128 | ATP + H+ + selenate → adenylylselenate + PPi | cytosol | 2.7.7.4 | PAPSS1 or PAPSS2 | - Closed in the default model.
MAR07129 | adenylylselenate + ATP → 3-phosphoadenylylselenate + ADP + H+ | cytosol | 2.7.1.25 | PAPSS1 or PAPSS2 | - Closed in the default model.
MAR07130 | 3-phosphoadenylylselenate + NADPH → H+ + NADP+ + PAP + selenite | cytosol | - | - | - Closed in the default model.
MAR07131 | 4 H+ + 3 NADPH + selenite → 3 H2O + 3 NADP+ + selenide | cytosol | 1.8.1.9 | TXNRD2 or TXNRD3 or TXNRD1 | - Closed in the default model.
MAR07133 | alanine + H+ + pyridoxal-phosphate + selenide → pyridoxine-phosphate + selenocysteine | cytosol | 4.4.1.16 | SCLY | - Closed in the default model.
MAR07137 | H2O + selenomethionine ⇌ 2-oxobutyrate + H+ + methaneselenol + NH3 | cytosol | 4.4.1.1 | CTH | -
MAR07140 | H+ + SAH + se-methyl-L-selenocysteine → SAM + selenocysteine | cytosol | 2.1.1.9 | - | - Closed in the default model.
MAR07141 | H2O + se-methyl-L-selenocysteine → H+ + methaneselenol + NH3 + pyruvate | cytosol | 4.4.1.16 | SCLY | - Closed in the default model.
MAR07647 | D-alanine + H2O + O2 → H+ + H2O2 + NH3 + pyruvate | peroxisome | 1.4.3.3 | DAO | - Closed in the default model.
MAR08689 | D-arginine + H2O + O2 → 5-guanidino-2-oxopentanoate + H+ + H2O2 + NH3 | peroxisome | 1.4.3.3 | DAO | -
MAR08690 | D-ornithine + H2O + O2 → 5-amino-2-oxopentanoic acid + H+ + H2O2 + NH3 | peroxisome | 1.4.3.3 | DAO | -
MAR13083 | H+ + hypotaurine + NADH + O2 → H2O + NAD+ + taurine | cytosol | - | FMO1 | 32156684 Closed in the default model.